BPE_RA11 (Devlin-Moyer/macaw): coenzyme A biosynthesis I (prokaryotic)
Organism: an organism or community that the file does not name
4 reactions and 3 genes.

- (R)-4'-phosphopantothenate + CTP + L-cysteine => CMP + diphosphate + H+ + (R)-4'-phosphopantothenoyl-L-cysteine in the system. phosphopantothenoylcysteine synthetase (EC 6.3.2.5), encoded by BP1751.
- H+ + (R)-4'-phosphopantothenoyl-L-cysteine => CO2 + 4'-phosphopantetheine in the system. phosphopantothenoylcysteine decarboxylase;4'-phosphopantothenoylcysteine decarboxylase (EC 4.1.1.36), encoded by BP1751.
- ATP + 4'-phosphopantetheine + H+ => 3'-dephospho-CoA + diphosphate in the system. pantetheine-phosphate adenylyltransferase;4'-phosphopantotheine adenylyltransferase;4'-phosphopantetheine adenylyltransferase (EC 2.7.7.3), encoded by BP3471.
- ATP + 3'-dephospho-CoA => ADP + CoA + H+ in the system. dephospho-CoA kinase (EC 2.7.1.24), encoded by BP3817.